One subsystem of JX_bin_9_pep (JianfengLiu1/Biohydrogen_GEMs_iMeta), a genome-scale metabolic model of an organism or community that the file does not name: 13 reactions and 9 genes.
The model file names no subsystems; reactions are grouped by the subsystem or pathway that their identifiers have in BiGG, VMH, KEGG or MetaCyc, so a group may be only a fragment of its pathway.

- D-Alanyl-D-alanine + H2O => 2 D-Alanine in the cytosol. D-alanine-D-alanine dipeptidase (EC 3.4.13.22), encoded by JX_bin_9_GM000778. Rhea 20661, 20662; KEGG R07651; MetaNetX MNXR95675.
- L-alanine-L-glutamate + H2O => L-Alanine + L-Glutamate in the cytosol. L-alanyl-gamma-L-glutamate peptidase (EC 3.4.13.18), encoded by JX_bin_9_GM001102. Rhea 29335, 29336; MetaNetX MNXR101011.
- H2O + Two disacharide linked murein units, pentapeptide crosslinked tetrapeptide (A2pm->D-ala) (middle of chain) => Two linked disacharide pentapeptide and tetrapeptide murein units (uncrosslinked, middle of chain) in the periplasm. Murein D,D-endopeptidase (murein5px4p) (periplasm), encoded by JX_bin_9_GM000038 or JX_bin_9_GM000298. MetaNetX MNXR101436.
- H2O + Three disacharide linked murein units (tetrapeptide crosslinked tetrapeptide (A2pm->D-ala) & tetrapeptide corsslinked tetrapeptide (A2pm->D-ala)) (middle of chain) => Three disacharide linked murein units (tetrapeptide crosslinked tetrapeptide (A2pm->D-ala), one uncrosslinked tetrapaptide) (middle of chain) in the periplasm. Murein D,D-endopeptidase (murein4px4px4p) (periplasm), encoded by JX_bin_9_GM000038 or JX_bin_9_GM000298. MetaNetX MNXR143211.
- Three disacharide linked murein units (tetrapeptide crosslinked tetrapeptide (A2pm->D-ala), one uncrosslinked tetrapaptide) (middle of chain) => N-Acetyl-D-glucosamine(anhydrous)N-Acetylmuramyl-tetrapeptide + Two disacharide linked murein units, tetrapeptide corsslinked tetrapeptide (A2pm->D-ala) (middle of chain) in the periplasm. Murein lytic transglycosylase (murein4px4p4p) (periplasm), encoded by JX_bin_9_GM000604. MetaNetX MNXR143248.
- N-Acetyl-D-glucosamine(anhydrous)N-Acetylmuramyl-tetrapeptide + H2O => L-alanine-D-glutamate-meso-2,6-diaminoheptanedioate-D-alanine + N-Acetyl-D-glucosamine(anhydrous)N-Acetylmuramic acid in the periplasm. N-Acetyl-D-glucosamine(anhydrous)N-Acetylmuramyl-tetrapeptide amidase (periplasm), encoded by JX_bin_9_GM001339. MetaNetX MNXR95546.
- H2O + Two disacharide linked murein units, tetrapeptide corsslinked tetrapeptide (A2pm->D-ala) (middle of chain) => Two linked disacharide tetrapeptide murein units (uncrosslinked, middle of chain) in the periplasm. Murein D,D-endopeptidase (murein4px4p) (periplasm), encoded by JX_bin_9_GM000038 or JX_bin_9_GM000298. MetaNetX MNXR143210.
- Two linked disacharide tetrapeptide murein units (uncrosslinked, middle of chain) => 2 N-Acetyl-D-glucosamine(anhydrous)N-Acetylmuramyl-tetrapeptide in the periplasm. Murein lytic transglycosylase (murein4p4p) (periplasm), encoded by JX_bin_9_GM000604. MetaNetX MNXR143245.
- H2O + Two disacharide linked murein units, tripeptide crosslinked tripeptide (A2pm->A2pm) (middle of chain) => Two linked disacharide tripeptide murein units (uncrosslinked, middle of chain) in the periplasm. Murein L,D-endopeptidase (murein3px3p) (periplasm), encoded by JX_bin_9_GM000461 or JX_bin_9_GM000601 or JX_bin_9_GM000791. MetaNetX MNXR143242.
- Two linked disacharide tripeptide murein units (uncrosslinked, middle of chain) => 2 N-Acetyl-D-glucosamine(anhydrous)N-Acetylmuramyl-tripeptide in the periplasm. Murein lytic transglycosylase (murein3p3p) (periplasm), encoded by JX_bin_9_GM000604. MetaNetX MNXR143247.
- N-Acetyl-D-glucosamine(anhydrous)N-Acetylmuramyl-tripeptide + H2O => L-alanine-D-glutamate-meso-2,6-diaminoheptanedioate + N-Acetyl-D-glucosamine(anhydrous)N-Acetylmuramic acid in the periplasm. N-Acetyl-D-glucosamine(anhydrous)N-Acetylmuramyl-tripeptide amidase (periplasm), encoded by JX_bin_9_GM001339. MetaNetX MNXR95543.
- H2O + Two disacharide linked murein units, pentapeptide corsslinked tripeptide (A2pm->A2pm) (middle of chain) => Two linked disacharide pentapeptide and tripeptide murein units (uncrosslinked, middle of chain) in the periplasm. Murein L,D-endopeptidase (murein5px3p) (periplasm), encoded by JX_bin_9_GM000461 or JX_bin_9_GM000601 or JX_bin_9_GM000791. MetaNetX MNXR143243.
- Two linked disacharide tetrapeptide and tripeptide murein units (uncrosslinked, middle of chain) => N-Acetyl-D-glucosamine(anhydrous)N-Acetylmuramyl-tripeptide + N-Acetyl-D-glucosamine(anhydrous)N-Acetylmuramyl-tetrapeptide in the periplasm. Murein lytic transglycosylase (murein4p3p) (periplasm), encoded by JX_bin_9_GM000604. MetaNetX MNXR143246.

Genes: JX_bin_9_GM001339, JX_bin_9_GM000778, JX_bin_9_GM001102, JX_bin_9_GM000038, JX_bin_9_GM000298, JX_bin_9_GM000461, JX_bin_9_GM000601, JX_bin_9_GM000791, JX_bin_9_GM000604

Subsystem: Murein Recycling